Gut microbiome atlas model msp_1028c: Glycerophospholipid metabolism
Organism: Prevotella intermedia (metagenomic species pangenome msp_1028c)
6 reactions.
The model file names no subsystems; reactions are grouped by the subsystem or pathway that their identifiers have in BiGG, VMH, KEGG or MetaCyc, so a group may be only a fragment of its pathway.

1. sn-Glycerol-3-phosphate:NAD+ 2-oxidoreductase (rxn00611), EC 1.1.1.8, 1.1.1.94, 1.1.1.261
   NADH + H+ + Glycerone-phosphate → NAD + Glycerol-3-phosphate  (cytosol)

2. CTP:choline-phosphate cytidylyltransferase (rxn01380), EC 2.7.7.15
   CTP + Phosphocholine ⇌ PPi + CDPcholine  (cytosol)

3. CTP:phosphatidate cytidyltransferase (rxn06043), EC 2.7.7.41
   CTP + 1,2-diacyl-sn-glycerol 3-phosphate ⇌ PPi + CDP-diacylglycerol  (cytosol)

4. Phosphatidylglycerophosphate phosphohydrolase (rxn06080), EC 3.1.3.27
   H2O + Phosphatidylglycerophosphate → Phosphate + H+ + Phosphatidylglycerol  (cytosol)

5. cardiolipin synthase (rxn07267), EC 2.7.8.-
   2 Phosphatidylglycerol ⇌ Glycerol + Cardiolipin  (cytosol)

6. Phsophatidyl-L-serine carboxy-lyase (rxn06090), EC 4.1.1.65
   H+ + ps_BS → CO2 + Phosphatidylethanolamine  (cytosol)